A KEGG organism pathway
Organism: Idiomarina sp. OXR-189 (Prokaryotes > Bacteria > other Gammaproteobacteria > Idiomarina)
Projected from a reference pathway through KEGG orthologs, so not all of it need apply to this organism.
Only part of this genome's gene assignments is listed here.

[Reactions]
* Itaconate <=> Itaconyl-CoA. ATP + Itaconate + CoA <=> ADP + Orthophosphate + Itaconyl-CoA (R02404, EC 6.2.1.5). Catalysed by succinyl-CoA synthetase alpha subunit: sucD (UM402_07775); succinyl-CoA synthetase beta subunit: sucC (UM402_07780).

The pathway described above: C5-Branched dibasic acid metabolism - Idiomarina sp. OXR-189
KEGG pathway idx00660
Class: Metabolism > Carbohydrate metabolism
